1311.983 (emmamglass/PATHGENN): Reactions with no subsystem
Organism: Streptococcus agalactiae
95 reactions and 88 genes.
The model names genes by KEGG entries, such as mym:A176_004709. These are probably homologs, not this organism's own genes.

reaction | equation | compartment | EC | gene rule | PMID
rxn03372_c: ATP:adenylylsulfate 3'-phosphotransferase | Adenylylselenate + ATP ⇌ 3'-Phosphoadenylylselenate + ADP + H+ | cytosol | 2.7.1.25 | mym:A176_004709 or xau:Xaut_1400 or cfm:BJL90_12025 or rpd:RPD_1153 or gur:Gura_3828 or fer:FNB15_04195 | -
rxn38078_c: Dihydrolipoamide Dehydrogenase | Dihydrolipoamide + NAD ⇌ Lipoamide + NADH + H+ | cytosol | 1.8.1.4 | ckn:Calkro_1927 or sag:SAG0881 | -
rxn38276_c: PYRUVATEDECARB-RXN | Pyruvate + H+ + Lipoamide → S-Acetyldihydrolipoamide + CO2 | cytosol | 1.2.4.1 | sag:SAG0879 or sag:SAG0878 | -
rxn30541_c: 3-Methyl-2-Oxobutanoate:Lipoamide Oxidoreductase(Decarboxylating And Acceptor-2-Methylpropanoylating) | H+ + 3-Methyl-2-oxobutanoate + Lipoamide → S-(2-Methylpropionyl)-dihydrolipoamide + CO2 | cytosol | 1.2.4.4 | vbs:EGM51_15505 | -
rxn31250_c: 2-oxoisovalerate dehydrogenase, putative / 3-methyl-2-oxobutanoate dehydrogenase, putative / branched-chain alpha-keto acid dehydrogenase E1 alpha subunit, putative | 2-Oxo-3-methylvalerate + H+ + Lipoamide ⇌ S-(2-Methylbutanoyl)-dihydrolipoamide + CO2 | cytosol | 1.2.4.4 | vbs:EGM51_15505 | -
rxn15078_c: 6-Phospho-Beta-D-Glucosyl-(1->4)-D-Glucose 6-Phosphoglucohydrolase | cellobiose 6-phoshate + H2O ⇌ beta-D-Glucose + beta-D-Glucose 6-phosphate | cytosol | 3.2.1.86 | sag:SAG0791 or sof:NCTC11214_02786 or sagm:BSA_11720 | -
rxn26310_c: Pled | 2 GTP ⇌ cdiGMP + 2 PPi + 2 H+ | cytosol | 2.7.7.65 | acp:A2cp1_1566 or caby:Cabys_1654 or tjr:TherJR_1765 or eaa:I862_02625 or marn:LN42_03890 or twi:Thewi_2388 or mthr:MSTHT_0740 or gba:J421_2715 or anb:ANA_C11942 or nam:NAMH_1049 or asoc:CB4_03438 or mbu:Mbur_2108 or afl:Aflv_1936 or pbj:VN24_15505 | -
rxn02875_c: N-Acetylmuramoyl-Ala amidohydrolase | N-Acetylmuramoyl-Ala + H2O ⇌ N-Acetyl-D-muramoate + L-Alanine | cytosol | 3.5.1.28 | roc:HF520_02550 or cdj:BFC22_03470 or strs:SSAL8618_05020 or aoe:Clos_2439 or aun:AWM73_00700 or sip:N597_08650 or srq:SR187_6300 or scg:SCI_1345 or stn:STND_1949 | -
protein_rxn: Protein biosynthesis | 0.5 L-Alanine + 0.25 L-Arginine + 0.5 L-Asparagine + 0.5 L-Aspartate + 0.05 L-Cysteine + 0.25 L-Glutamine + 0.5 L-Glutamate + 0.5 Glycine + 0.05 L-Histidine + 0.5 L-Isoleucine + 0.5 L-Leucine + 0.5 L-Lysine + 0.25 L-Methionine + 0.5 L-Phenylalanine + 0.25 L-Proline + 0.5 L-Serine + 0.5 L-Threonine + 0.05 L-Tryptophan + 0.25 L-Tyrosine + 0.5 L-Valine + H2O + 20 ATP → Protein biosynthesis + 20 ADP + 20 Phosphate | cytosol | - | - | -
biomass_GmPos: Biomass Reaction | 0.4 Protein biosynthesis + 0.15 RNA transcription + 0.05 DNA replication + 0.05 Lipid + 0.2 Cell Wall polymer + 0.2 Cofactor Pool + 20 H2O + 20 ATP → Biomass + 20 ADP + 20 Phosphate | cytosol | - | - | -
rxn32605_c: dTDPglucose 4-epimerase | dTDPglucose ⇌ dTDP-galactose | cytosol | 5.1.3.2 | erf:FIU90_05980 or sak:SAK_1882 | -
rxn06429_c: NADH:(quinone-acceptor) oxidoreductase | Vitamin K + NADH + H+ ⇌ Reduced Vitamin K + NAD | cytosol | 1.6.5.2 | apak:AP3564_02830 | -
rxn31397_c: Methanol Hydrogen Peroxide Oxidoreductase | H2O2 + Methanol → Formaldehyde + 2 H2O | cytosol | 1.11.1.21, 1.11.1.6, 1.11.1.7 | rsa:RSal33209_0845 | -
rxn34191_c: Acylphosphatase | H2O + 1,3-Bisphospho-D-glycerate → Phosphate + H+ + 3-Phosphoglycerate | cytosol | 3.6.1.7 | sagm:BSA_16690 | -
rxn33497_c: Fructokinase | ATP + D-Fructose ⇌ ADP + H+ + D-fructose-6-phosphate | cytosol | 2.7.1.1, 2.7.1.4 | sagm:BSA_17470 | -
rxn34789_c: glutathione-disulfide reductase | NADH + H+ + Oxidized glutathione ⇌ NAD + 2 GSH | cytosol | 1.8.1.7 | llm:llmg_2331 or sagm:BSA_14560 | -
rxn06869_c: Udp-Glucose:1,2-Diacyl-3-O-(Alpha-D-Glucopyranosyl)-Sn-Glycerol (1->2) Glucosyltransferase | 1,2-Diacyl-3-O-(alpha-D-glucopyranosyl)-sn-glycerol + UDP-glucose ⇌ Glcalpha1->2Glcalpha1->3acyl2Gro + UDP | cytosol | 2.4.1.208 | san:gbs0682 or abae:CL176_09770 | -
rxn06522_c: Monocarboxylic acid amide amidohydrolase | Monocarboxylic acid amide + H2O ⇌ Carboxylic acid + NH3 | cytosol | 3.5.1.4 | lagg:B0E33_10030 or sag:SAG1611 or sagm:BSA_15530 | -
rxn31476_c: R05617_c | 14 Farnesylfarnesylgeraniol + 37 1-4-Dihydroxy-2-naphthoate ⇌ 27 CO2 + 14 PPi + 135 H+ + 47 2dmmq7 | cytosol | - | sag:SAG1744 | -
rxn06485_c: tRNA-guanine:queuine tRNA-ribosyltransferase | Base Q + tRNA guanine ⇌ tRNA queuine + Guanine | cytosol | 2.4.2.29 | sag:SAG0396 or psf:PSE_3210 | -
rxn31394_c: Udp Glucose Nad 6 Oxidoreductase | H2O + NAD + UDP-glucose → NADH + 4 H+ + UDPglucuronate | cytosol | - | sst:SSUST3_0748 | -
rxn07241_c: Alpha-D-Glucuronate:N-Acetyl-Beta-D-Galactosaminyl-(1->4)-Beta-D-Glucuronosyl-Proteoglycan 3-Beta-Glucuronosyltransferase | N-Acetyl-beta-D-galactosaminyl-(1->4)-beta-D- glucuronosylproteoglycan + UDPglucuronate ⇌ beta-D-Glucuronosyl-(1->3)-N-acetyl-beta-D-galactosaminyl-(1->4)- beta-D-glucuronosylproteoglycan + UDP | cytosol | 2.4.1.226 | this:HZT40_01845 | -
rxn16485_c: UDP-glucose:ditrans,octacis-undecaprenyl-phosphate glucose phosphotransferase | (2Z,6Z,10Z,14Z,18Z,22Z,26Z,30Z,34E,38E)-3,7,11,15,19,23,27,31,35,39,43-undecamethyltetratetraconta-2,6,10,14,18,22,26,30,34,38,42-undecaen-1-yl phosphate + UDP-glucose ⇌ alpha-D-Glucopyranosyl-diphospho-ditrans,octacis-undecaprenol + UMP | cytosol | 2.7.8.31 | pbor:BSF38_00473 | -
rxn01684_c: Purine-Nucleoside:Phosphate Ribosyltransferase | Purine + Ribose 1-phosphate → Nebularine + Phosphate | cytosol | 2.4.2.1 | sagm:BSA_12590 or sag:SAG1178 | -
rxn16221_c: CTP:tRNA cytidylyltransferase | tRNA with a 3' cytidine + CTP ⇌ tRNA with a 3' CC + PPi + H+ | cytosol | 2.7.7.72 | cni:Calni_0967 or sag:SAG1341 | -
rxn16223_c: ATP:tRNA adenylyltransferase | tRNA with a 3' CC + ATP ⇌ tRNA with a 3' CCA end + PPi + H+ | cytosol | 2.7.7.72 | cni:Calni_0967 or sag:SAG1341 | -
rxn32810_c: 3'(2'),5'-BISPHOSPHATE-NUCLEOTIDASE-RXN | H2O + Adenosine 3-5-bisphosphate → Phosphate + AMP | cytosol | 3.1.3.7 | cdc:CD196_1175 or sag:SAG0537 or kst:KSMBR1_2007 or dal:Dalk_2742 | -
rxn34626_c: (S)-2-Acetolactate pyruvate-lyase (carboxylating) | 2-Hydroxyethyl-ThPP + Pyruvate ⇌ (2S)-2-hydroxy-2-methyl-3-oxobutanoate + TPP | cytosol | 2.2.1.6 | sag:SAG1192 | -
rxn31792_c: (S)-2-Aceto-2-hydroxybutanoate pyruvate-lyase (carboxylating) | 2-Oxobutyrate + 2-Hydroxyethyl-ThPP ⇌ 2-Aceto-2-hydroxybutanoate + TPP | cytosol | 2.2.1.6 | sag:SAG1192 | -
rxn33391_c: 2-Acetolactate pyruvate-lyase (carboxylating) | Pyruvate + 2-Hydroxyethyl-ThPP ⇌ TPP + ALCTT | cytosol | 2.2.1.6 | sag:SAG1192 | -
rxn33937_c: Lumped Isoleucine Synthesis | NADPH + H+ + 2-Aceto-2-hydroxybutanoate ⇌ H2O + NADP + 3MOP | cytosol | 1.1.1.86, 4.2.1.9 | - | -
rxn11663_c: 4-(phosphonooxy)threonine:NAD oxidoreductase | NAD + 4-(Phosphonooxy)-threonine → NADH + CO2 + 3-Amino-2-oxopropyl phosphate | cytosol | 1.1.1.262 | rhj:HZY79_12550 | -
rxn14132_c: [enzyme]-S-sulfanylcysteine:tRNA-uridine sulfurtransferase(ATP-hydrolysing) | tRNA uridine + C15812 + ATP ⇌ tRNA containing s2U + C15811 + PPi + AMP | cytosol | 2.8.1.4 | sagm:BSA_21560 | -
rxn06741_c: Udp-N-Acetyl-D-Galactosamine:D-Glucuronyl-N-Acetyl-1,3-Beta-D-Galactosaminylproteoglycan Beta-1,4-N-Acetylgalactosaminyltransferase | D-Glucuronyl-N-acetyl-1,3-beta-D-galactosaminylproteoglycan + UDP-N-acetyl-D-galactosamine ⇌ N-Acetyl-beta-D-galactosaminyl-1,4-beta-D-glucuronyl-N-acetyl-1,3- beta-D-galactosaminylproteoglycan + UDP | cytosol | 2.4.1.175 | this:HZT40_01845 | -
rxn31408_c: Hydrogen Sulfide Nadp Oxidoreductase | 3 H2O + NADP + H2S ⇌ NADPH + 5 H+ + Sulfite | cytosol | - | git:C6V83_07625 | -
rxn33241_c: O3-Acetyl-L-serine acetate-lyase (adding hydrogen sulfide) | H2S2O3 + O-Acetyl-L-serine + trdrd ⇌ Acetate + H+ + Sulfite + L-Cysteine + trdox | cytosol | 2.5.1.47, 2.5.1.49 | mbry:B1812_01580 or sag:SAG0334 or tpi:TREPR_0229 | -
rxn05256_c: Amp,Sulfite:Thioredoxin-Disulfide Oxidoreductase(Adenosine-5'-Phosphosulfate-Forming) | APS + trdrd ⇌ AMP + H+ + Sulfite + trdox | cytosol | 1.8.4.10 | - | -
rxn06648_c: 2'-Deoxyribonucleoside Triphosphate:Oxydized-Thioredoxin 2'-Oxidoreductase | 2'-Deoxyribonucleoside triphosphate + H2O + trdox ⇌ Ribonucleoside triphosphate + trdrd | cytosol | 1.17.4.2 | cst:CLOST_2257 | -
rxn03282_c: rxn03282 | 5beta-Cholestane-3alpha,7alpha,26-triol + NAD ⇌ 3alpha,7alpha-Dihydroxy-5beta-cholestan-26-al + NADH + H+ | cytosol | 1.1.1.1 | std:SPPN_10495 or sag:SAG0428 | -
rxn03264_c: Atp:L-Selenomethione S-Adenosyltransferase | H2O + ATP + Selenomethionine ⇌ Se-Adenosylselenomethionine + Phosphate + PPi + H+ | cytosol | 2.5.1.6 | sagm:BSA_9190 or sagm:BSA_6940 | -
rxn32425_c: Cyanoglycoside glucohydrolase | Cyanoglycoside + H2O ⇌ Cyanohydrin + D-Glucose | cytosol | 3.2.1.21 | now:GBF35_11770 | -
rxn31228_c: Alpha-Amylase, Amy3, Putative / 1,4-Alpha-D-Glucan Glucanohydrolase, Putative | Starch ⇌ Dextrin | cytosol | 3.2.1.1 | san:gbs0681 | -
rxn08521_c: Reduced-Riboflavin:Nad+ Oxidoreductase | NADH + 2 H+ + Riboflavin ⇌ Reduced riboflavin + NAD | cytosol | 1.5.1.30, 1.5.1.41 | lpw:LpgJCM5343_16810 | -
rxn08458_c: Fadh2:Nad+ Oxidoreductase | NADH + FAD + H+ ⇌ FADH2 + NAD | cytosol | 1.5.1.37 | lpw:LpgJCM5343_16810 | -
rxn15833_c: 2-dehydro-L-idonate:NADP+ 5-oxidoreductase | 2-Dehydro-D-galactonate + NADP ⇌ 2,5-diketo-D-gluconate + NADPH + H+ | cytosol | 1.1.1.274 | sace:GIY23_21310 or plul:FOB45_24270 | -
rxn15882_c: ATP:N-acetyl-D-glucosamine 1-phosphotransferase | ATP + N-Acetyl-beta-D-glucosamine ⇌ 2-acetamido-2-deoxy-1-O-phosphonato-alpha-D-glucopyranose + ADP + H+ | cytosol | 2.7.1.162 | sgn:SGRA_0649 | -
rxn04051_c: precorrin-6Y C5,15-methyltransferase (decarboxylating) | Cobalt-precorrin 6B + 2 S-Adenosyl-L-methionine ⇌ Cobalt-precorrin 8 + CO2 + 2 S-Adenosyl-homocysteine + H+ | cytosol | 2.1.1.132 | mfe:Mefer_0878 | -
rxn03272_c: 4-Carboxy-4-hydroxy-2-oxoadipate hydro-lyase | 4-Carboxy-4-hydroxy-2-oxoadipate ⇌ 4-Carboxy-2-oxo-3-hexenedioate + H2O | cytosol | 4.2.1.80 | ebw:BWG_0239 | -
rna_rxn: RNA transcription | 0.5 CTP + 0.5 UTP + 2 ATP + 0.5 GTP + H2O → RNA transcription + 2 ADP + 2 Phosphate + PPi | cytosol | - | - | -
rxn37160_c: RXN-12354 | 4-Oxalocrotonate ⇌ (3E)-2-oxohex-3-enedioate | cytosol | 5.3.2.- | - | -
teichoicacid_rxn: Teichoic acid biosynthesis | N-Acetyl-beta-D-mannosaminyl-1,4-N-acetyl-D- glucosaminyldiphosphoundecaprenol + CDPglycerol → Teichoic acid + CMP | cytosol | - | - | -
GmPos_cellwall: Gram positive cell wall biosynthesis | 1.5 generic peptidoglycan (mass) + 0.05 Teichoic acid → Cell Wall polymer | cytosol | - | - | -
rxn16597_c: Nitrite:Nitrite Oxidoreductase | 3 Nitrite ⇌ Nitrate + 2 NO + H2O + H+ | cytosol | 1.7.6.1 | - | -
rxn20769_c: Nitric Oxide,Nad(P)H:Oxygen Oxidoreductase | 2 O2 + 2 NO + NADH-P-OR-NOP ⇌ H+ + 2 Nitrate + NAD(P)+ | cytosol | 1.14.12.17 | - | -
rxn19543_c: Dihydrodipicolinate Reductase | tetrahydrodipicolinate + NAD(P)+ ⇌ Dihydrodipicolinate + H+ + NADH-P-OR-NOP | cytosol | 1.3.1.26 | - | -
rxn18920_c: 4-Aminobenzoate Hydroxylase | O2 + 2 H+ + ABEE + NADH-P-OR-NOP ⇌ H2O + CO2 + p-Aminophenol + NAD(P)+ | cytosol | 1.14.13.27 | - | -
rxn40643_c | 3 Reduced-flavodoxins + 4 O2 + 2 L-Arginine + 4 H+ ⇌ 3 Oxidized-flavodoxins + 4 H2O + 2 Citrulline + 2 NO | cytosol | 1.14.14.47 | - | -
rxn06744_c: Udp-N-Acetylmuramoyl-L-Alanyl-Gamma-D-Glutamyl-L-Lysyl-D-Alanyl-D-Alanine Carboxypeptidase | H2O + UDP-N-acetylmuramoyl-L-alanyl-D-glutamyl-L-lysyl-D-alanyl-D-alanine ⇌ UDP-N-acetylmuramoyl-L-alanyl-D-glutamyl-L-lysyl-D-alanine + D-Alanine | cytosol | 3.4.17.8 | - | -
rxn14121_c: UDP-N-acetylmuramoyl-L-alanyl-gamma-D-glutamyl-L-lysyl-D-alanyl-D-alanine carboxypeptidase | H2O + UDPMurAc(oyl-L-Ala-D-gamma-Glu-L-Lys-D-Ala-D-Ala) ⇌ D-Alanine + UDP-N-acetylmuramoyl-L-alanyl-D-glutamyl-L-lysyl-D-alanine | cytosol | - | - | -
rxn34053_c: Methenyltetrahydrofolate cyclohydrolase | H2O + 5-Methyltetrahydrofolate → 4 H+ + 10-Formyltetrahydrofolate | cytosol | 3.5.4.9 | - | -
rxn09615_c: mevalonate kinase (gtp) | GTP + Mevalonic acid ⇌ GDP + H+ + 5-phosphomevalonate | cytosol | - | - | -
rxn00590_c: Benzoate,NADH:oxygen oxidoreductase (1,2-hydroxylating, | Benzoate + NADH + O2 → NAD + CO2 + Catechol | cytosol | 1.14.12.10 | - | -
rxn00399_c: L-Arginine,NADPH:oxygen oxidoreductase (nitric-oxide-forming) | NADPH + 3 O2 + 2 L-Arginine → 2 H2O + NADP + H+ + 2 Citrulline + 2 NO | cytosol | 1.14.13.39 | - | -
rxn18910_c: Sodium Pump | 3 Na+ [extracellular] + H2O [extracellular] + ATP [cytosol] + 2 K+ [extracellular] ⇌ ADP [cytosol] + Phosphate [cytosol] + H+ [cytosol] + 2 K+ [cytosol] + 3 Na+ [cytosol] | several | 3.6.3.9, 7.2.2.l | - | -
rxn10281_c: myristoyl-UDP-glucosyltransferase (monoglucosyl) | 1,2-Diacyl-sn-glycerol ditetradecanoyl + UDP-glucose ⇌ UDP + Monoglucosyl-1,2 dimyristoylglycerol | cytosol | - | - | -
rxn10272_c: myristoyl-UDP-glucosyltransferase (diglucosyl) | Monoglucosyl-1,2 dimyristoylglycerol + UDP-glucose ⇌ Diglucosyl-1,2 dimyristoylglycerol + UDP | cytosol | - | - | -
lipid_rxn: Lipid composition | 0.005 Phosphatidylglycerophosphate ditetradecanoyl + 0.005 Phosphatidylglycerophosphate dihexadecanoyl + 0.005 Phosphatidylglycerol dioctadecanoyl + 0.005 Diglucosyl-1,2 dipalmitoylglycerol + 0.005 Diglucosyl-1,2 dimyristoylglycerol + 0.005 Monoglucosyl-1,2 dipalmitoylglycerol + 0.005 Monoglucosyl-1,2 dimyristoylglycerol → Lipid | cytosol | - | - | -
rxn10280_c: palmitoyl-UDP-glucosyltransferase (monoglucosyl) | 1,2-Diacyl-sn-glycerol dihexadecanoyl + UDP-glucose ⇌ Monoglucosyl-1,2 dipalmitoylglycerol + UDP | cytosol | - | - | -
rxn10271_c: palmitoyl-UDP-glucosyltransferase (diglucosyl) | UDP-glucose + Monoglucosyl-1,2 dipalmitoylglycerol ⇌ Diglucosyl-1,2 dipalmitoylglycerol + UDP | cytosol | - | - | -
rxn08202_c: CDP-Diacylglycerol pyrophostatase (n-C16:0) | CDP-1,2-dihexadecanoylglycerol + H2O ⇌ 1,2-dihexadecanoyl-sn-glycerol 3-phosphate + CMP + H+ | cytosol | 3.6.1.26 | - | -
rxn34879_c: diacylglycerol kinase (n-C16:0) | ATP + 1,2-Diacyl-sn-glycerol dihexadecanoyl ⇌ ADP + 1,2-dihexadecanoyl-sn-glycerol 3-phosphate | cytosol | 2.7.1.107 | - | -
rxn10211_c: palmitoyl-1-acylglycerol-3-phosphate O-acyltransferase | Palmitoyl-CoA + 1-hexadecanoyl-sn-glycerol 3-phosphate ⇌ CoA + 1,2-dihexadecanoyl-sn-glycerol 3-phosphate | cytosol | 2.3.1.51 | - | -
rxn08295_c: diacylglycerol kinase (n-C14:0) | ATP + 1,2-Diacyl-sn-glycerol ditetradecanoyl ⇌ ADP + 1,2-ditetradecanoyl-sn-glycerol 3-phosphate | cytosol | 2.7.1.107 | - | -
rxn09124_c: Phospholipase A1 (phosphatidate, n-C14:0) (periplasm) | 1,2-ditetradecanoyl-sn-glycerol 3-phosphate + H2O ⇌ Myristic acid + 2-tetradecanoyl-sn-glycerol 3-phosphate + H+ | cytosol | 3.1.1.32 | - | -
rxn08818_c: Lysophospholipase L2 (2-acylglycerophosphotidate, n-C14:0) | H2O + 2-tetradecanoyl-sn-glycerol 3-phosphate ⇌ 2 H+ + Glycerol-3-phosphate + Myristic acid | cytosol | 3.1.1.5 | - | -
rxn08801_c: Lysophospholipase L1 (2-acylglycerophosphotidate, n-C18:0) (periplasm) | 1-octadecanoyl-sn-glycerol 3-phosphate + H2O ⇌ ocdca + H+ + Glycerol-3-phosphate | cytosol | 3.1.1.5 | - | -
rxn09109_c: Phosphatidylglycerol synthase (n-C14:0) | CDP-1,2-ditetradecanoylglycerol + Glycerol-3-phosphate ⇌ Phosphatidylglycerophosphate ditetradecanoyl + CMP | cytosol | 2.7.8.5 | - | -
rxn10202_c: Glycerol-3-Phosphate: Acyl-Coa Acyltransferase (16:0) | H+ + Glycerol-3-phosphate + Palmitoyl-CoA ⇌ 1-hexadecanoyl-sn-glycerol 3-phosphate + CoA | cytosol | 2.3.1.15 | - | -
rxn09111_c: Phosphatidylglycerol synthase (n-C16:0) | Glycerol-3-phosphate + CDP-1,2-dihexadecanoylglycerol ⇌ Phosphatidylglycerophosphate dihexadecanoyl + CMP | cytosol | 2.7.8.5 | - | -
rxn09149_c: Phospholipase A2 (phosphatidate, n-C18:0) (periplasm) | H2O + 1,2-dioctadecanoyl-sn-glycerol 3-phosphate ⇌ 2 H+ + ocdca + 1-octadecanoyl-sn-glycerol 3-phosphate | cytosol | 3.1.1.4 | - | -
rxn08307_c: CDP-diacylglycerol synthetase (n-C14:0) | CTP + 1,2-ditetradecanoyl-sn-glycerol 3-phosphate ⇌ PPi + H+ + CDP-1,2-ditetradecanoylglycerol | cytosol | 2.7.7.41 | - | -
peptidoglycan_rxn: Peptidoglycan synthesis | Undecaprenyl-diphospho-N-acetylmuramoyl-(N-acetylglucosamine)-L-alanyl-gamma-D-glutamyl-L-lysyl-D-alanyl-D-alanine + Undecaprenyl-diphospho-N-acetylmuramoyl--N-acetylglucosamine-L-ala-D-glu-meso-2-6-diaminopimeloyl-D-ala-D-ala + 4 ATP + H2O → generic peptidoglycan (mass) + Bactoprenyl diphosphate + 0.5 D-Alanine + 4 ADP + 4 Phosphate | cytosol | - | - | -
dna_rxn: DNA replication | dATP + 0.5 dCTP + TTP + 0.5 dGTP + 4 ATP + H2O → DNA replication + 4 ADP + 4 Phosphate + PPi | cytosol | - | - | -
rxn41598_c | 40 H2O + 40 ATP + N2 + 12 Reduced-ferredoxins ⇌ 40 ADP + 40 Phosphate + 2 NH3 + 26 H+ + 3 H2 + 12 Oxidized-ferredoxins | cytosol | 1.18.6.2 | - | -
rxn12772_c: 1,2-Dihydroxy-1,2-dihydrophenylacetyl-CoA Hydratase/Isomerase/Ketothiolase complex | 1,2-Dihydroxy-1,2-dihydrophenylacetyl-CoA + 2 H2O + CoA ⇌ H2 + Acetyl-CoA + H+ + (3S)-3-Hydroxyadipyl-CoA | cytosol | - | - | -
rxn34705_c: Acetyl-Coa Carboxylase (Biotin-Dependent) | Acetyl-CoA + Carboxybiotin-carboxyl-carrier protein ⇌ Malonyl-CoA + Holo-[carboxylase] | cytosol | 6.4.1.2 | sag:SAG0354 or sag:SAG0353 | -
rxn34708_c: biotin carboxylase | ATP + H2CO3 + Holo-[carboxylase] ⇌ Carboxybiotin-carboxyl-carrier protein + ADP + Phosphate + H+ | cytosol | 6.3.4.14 | sag:SAG0352 | -
rxn15875_c: acetyl-CoA:phosphinothricin N-acetyltransferase | L-2-Amino-4-(hydroxymethylphosphinyl)butanoate + Acetyl-CoA ⇌ N-Acetylphinothricin + CoA + H+ | cytosol | 2.3.1.183 | ag:CAA35093 | -
rxn10104_c: Fatty acid oxidation (n-C16:0) | 7 NADH + PPi + AMP + 8 Acetyl-CoA + 8 H+ + 7 FADH2 → 7 H2O + ATP + 7 NAD + 8 CoA + 7 FAD + Palmitate | cytosol | - | - | -
cofactor_rxn: Cofactor Pool | 0.005 Mn2+ + 0.005 Mg + 0.005 Na+ + 0.005 Ca2+ + 0.005 K+ + 0.005 BIOT + 0.005 PAN + 0.005 Pyridoxol + 0.005 Folate + 0.005 Nicotinamide + 0.005 ABEE + 0.005 Riboflavin + 0.005 Thiamin + 0.005 Co2+ + 0.005 Fe2+ + 0.005 Cl- + 0.005 Acetyl-CoA + 0.0005 CoA + 0.0005 FAD + 0.005 NAD + 0.005 NADH + 0.005 NADP + 0.005 NADPH + 0.005 ATP + 0.005 ADP + 0.5 Phosphate + 0.005 PPi + 0.005 GTP + 0.005 GDP → Cofactor Pool | cytosol | - | - | -
rxn10106_c: Fatty acid oxidation (octadecanoate) | 8 NADH + PPi + AMP + 9 Acetyl-CoA + 9 H+ + 8 FADH2 → 8 H2O + ATP + 8 NAD + 9 CoA + 8 FAD + ocdca | cytosol | - | - | -
rxn10105_c: Fatty acid oxidation (tetradecanoate) | 6 NADH + PPi + AMP + 7 Acetyl-CoA + 7 H+ + 6 FADH2 → 6 H2O + ATP + 6 NAD + 7 CoA + 6 FAD + Myristic acid | cytosol | - | - | -
rxn12776_c: Phenylacetyl-CoA oxygenase/reductase | O2 + Phenylacetyl-CoA + H2 ⇌ 1,2-Dihydroxy-1,2-dihydrophenylacetyl-CoA | cytosol | - | - | -
rxn08231_c: cardiolipin synthase (periplasmic, n-C18:0) | 2 Phosphatidylglycerol dioctadecanoyl ⇌ cardiolipin tetraoctadecanoyl + Glycerol | cytosol | - | - | -
rxn08224_c: cardiolipin hydrolase (periplasm, n-C18:0) | cardiolipin tetraoctadecanoyl + H2O ⇌ 1,2-dioctadecanoyl-sn-glycerol 3-phosphate + Phosphatidylglycerol dioctadecanoyl | cytosol | - | - | -

Genes: mym:A176_004709, xau:Xaut_1400, cfm:BJL90_12025, rpd:RPD_1153, gur:Gura_3828, fer:FNB15_04195, ckn:Calkro_1927, sag:SAG0881, sag:SAG0791, sof:NCTC11214_02786, sagm:BSA_11720, acp:A2cp1_1566, caby:Cabys_1654, tjr:TherJR_1765, eaa:I862_02625, marn:LN42_03890, twi:Thewi_2388, mthr:MSTHT_0740, gba:J421_2715, anb:ANA_C11942, nam:NAMH_1049, asoc:CB4_03438, mbu:Mbur_2108, afl:Aflv_1936, pbj:VN24_15505, roc:HF520_02550, cdj:BFC22_03470, strs:SSAL8618_05020, aoe:Clos_2439, aun:AWM73_00700, sip:N597_08650, srq:SR187_6300, scg:SCI_1345, stn:STND_1949, erf:FIU90_05980, sak:SAK_1882, apak:AP3564_02830, rsa:RSal33209_0845, sagm:BSA_16690, sagm:BSA_17470, llm:llmg_2331, sagm:BSA_14560, san:gbs0682, abae:CL176_09770, lagg:B0E33_10030, sag:SAG1611, sagm:BSA_15530, sag:SAG1744, mbry:B1812_01580, sag:SAG0334, tpi:TREPR_0229, sag:SAG0396, psf:PSE_3210, sst:SSUST3_0748, pbor:BSF38_00473, sagm:BSA_12590, sag:SAG1178, cni:Calni_0967, sag:SAG1341, cdc:CD196_1175, sag:SAG0537, kst:KSMBR1_2007, dal:Dalk_2742, sag:SAG1192, sag:SAG0879, sag:SAG0878, rhj:HZY79_12550, vbs:EGM51_15505, sagm:BSA_21560, sag:SAG0352, sag:SAG0354, sag:SAG0353, this:HZT40_01845, git:C6V83_07625, std:SPPN_10495, sag:SAG0428, sagm:BSA_9190, sagm:BSA_6940, now:GBF35_11770, ag:CAA35093, san:gbs0681, cst:CLOST_2257, lpw:LpgJCM5343_16810, sace:GIY23_21310, plul:FOB45_24270, sgn:SGRA_0649, mfe:Mefer_0878, ebw:BWG_0239